Nucleotides and nucleic acids in Bacillus subtilis subsp. subtilis str. 168
Subsystem of NaH2_transposed_filled_constrained (YahyaFarooqi/AntiGEM), a genome-scale metabolic model of Bacillus subtilis subsp. subtilis str. 168. It holds 4 reactions and 6 genes.
The model file names no subsystems; reactions are grouped by the subsystem or pathway that their identifiers have in BiGG, VMH, KEGG or MetaCyc, so a group may be only a fragment of its pathway.

- ATP + N2-Formyl-N1-(5-phospho-D-ribosyl)glycinamide + L-Glutamine + H2O => ADP + 2-(Formamido)-N1-(5-phospho-D-ribosyl)acetamidine + L-Glutamate + 2 H+ + Phosphate in the cytosol. Phosphoribosylformylglycinamidine synthase (EC 6.3.5.3), encoded by purL [BSU06480] and purQ [BSU06470] and purS [BSU06460].
- ATP + 2-(Formamido)-N1-(5-phospho-D-ribosyl)acetamidine => ADP + 5-amino-1-(5-phospho-D-ribosyl)imidazole + H+ + Phosphate in the cytosol. Phosphoribosylaminoimidazole synthetase (EC 6.3.3.1), encoded by purM [BSU06500].
- 3 AMP + H2O => Adenosine + Phosphate in the cytosol. 3  nucleotidase  3  AMP (EC 3.1.3.6), encoded by yfkN [BSU07840]. Closed in the default model.
- ADP + DUDP => ATP + DUMP in the cytosol. Uridylate kinase (dUMP) (EC 2.7.4.13, 2.7.4.4, 2.7.4.9), encoded by tmk [BSU00280].

Genes: purM, purL, purQ, purS, yfkN, tmk